One subsystem of C_beijerinckii_13821 (DriesClose/Validation-PaRMMoSaHN), a genome-scale metabolic model of an organism or community that the file does not name: 3 reactions and 2 genes.

1. adenosylcobyric acid synthase (glutamine-hydrolysing), EC 6.3.5.10
   4 H2O + 4 ATP + 4 L-Glutamine + Adenosyl cobyrinate diamide => 4 Phosphate + 4 H+ + 4 ADP + 4 L-Glutamate + Adenosylcobyric acid  (cytosol)
   Genes: EGBHEG_18220

2. adenosylcobyric acid:(R)-1-aminopropan-2-yl phosphate ligase, EC 6.3.1.10
   ATP + Adenosylcobyric acid + (R)-1-Aminopropan-2-yl phosphate => Phosphate + H+ + ADP + Adenosyl cobinamide phosphate  (cytosol)
   Genes: EGBHEG_20030
   KEGG R06529; MetaNetX MNXR95439

3. adenosylcobyric acid:(R)-1-aminopropan-2-ol ligase (ADP-forming), EC 6.3.1.10
   ATP + 1-Aminopropan-2-ol + Adenosylcobyric acid => Phosphate + H+ + ADP + Adenosyl cobinamide  (cytosol)
   Genes: EGBHEG_20030
   KEGG R07302; MetaNetX MNXR95438

Subsystem: adenosylcobinamide-GDP biosynthesis from cobyrinate a,c-diamide